filtered-Reactions.tbl (DriesClose/Validation-PaRMMoSaHN): PWY-8404
Organism: an organism or community that the file does not name
19 reactions and 11 genes.

reaction | equation | compartment | EC | gene rule | PMID
rxn00459_c0: 2-phospho-D-glycerate hydro-lyase (phosphoenolpyruvate-forming) | 2-Phospho-D-glycerate <-> H2O + Phosphoenolpyruvate | cytosol | 4.2.1.11 | EGBHEG_25955 | -
rxn00148_c0: ATP:pyruvate 2-O-phosphotransferase | H+ + ADP + Phosphoenolpyruvate -> Pyruvate + ATP | cytosol | 2.7.1.40 | EGBHEG_06850 or EGBHEG_25260 | -
rxn00304_c0: GTP:pyruvate 2-O-phosphotransferase | H+ + Phosphoenolpyruvate + GDP -> Pyruvate + GTP | cytosol | 2.7.1.40 | EGBHEG_06850 or EGBHEG_25260 | -
rxn00411_c0: CTP:pyruvate 2-O-phosphotransferase | H+ + Phosphoenolpyruvate + CDP -> Pyruvate + CTP | cytosol | 2.7.1.40 | EGBHEG_06850 or EGBHEG_25260 | -
rxn00460_c0: UTP:pyruvate 2-O-phosphotransferase | H+ + UDP + Phosphoenolpyruvate -> Pyruvate + UTP | cytosol | 2.7.1.40 | EGBHEG_06850 or EGBHEG_25260 | -
rxn00517_c0: ITP:pyruvate 2-O-phosphotransferase | H+ + Phosphoenolpyruvate + IDP -> Pyruvate + ITP | cytosol | 2.7.1.40 | EGBHEG_06850 or EGBHEG_25260 | -
rxn00840_c0: dATP:pyruvate 2-O-phosphotransferase | H+ + Phosphoenolpyruvate + dADP -> Pyruvate + dATP | cytosol | 2.7.1.40 | EGBHEG_06850 or EGBHEG_25260 | -
rxn01354_c0: dGTP:pyruvate 2-O-phosphotransferase | H+ + Phosphoenolpyruvate + dGDP -> Pyruvate + dGTP | cytosol | 2.7.1.40 | EGBHEG_06850 or EGBHEG_25260 | -
rxn01667_c0: NTP:pyruvate O2-phosphotransferase | H+ + Phosphoenolpyruvate + NDP -> Pyruvate + NTP | cytosol | 2.7.1.40 | EGBHEG_06850 or EGBHEG_25260 | -
rxn00786_c0: D-fructose-1,6-bisphosphate D-glyceraldehyde-3-phosphate-lyase (glycerone-phosphate-forming) | D-fructose-1,6-bisphosphate <-> Glycerone-phosphate + Glyceraldehyde3-phosphate | cytosol | 4.1.2.13, 4.1.2.7 | EGBHEG_00765 or EGBHEG_16535 | -
rxn00747_c0: D-glyceraldehyde-3-phosphate aldose-ketose-isomerase | Glyceraldehyde3-phosphate <-> Glycerone-phosphate | cytosol | 5.3.1.1 | EGBHEG_07860 or EGBHEG_25940 | -
rxn01334_c0: Sedoheptulose 1,7-bisphosphate D-glyceraldehyde-3-phosphate-lyase | Sedoheptulose 1,7-bisphosphate <-> Glycerone-phosphate + D-Erythrose4-phosphate | cytosol | 4.1.2.13, 4.1.2.7 | EGBHEG_00765 or EGBHEG_16535 | -
rxn01870_c0: D-Fructose 1-phosphate D-glyceraldehyde-3-phosphate-lyase | D-fructose-1-phosphate <-> Glycerone-phosphate + D-Glyceraldehyde | cytosol | 4.1.2.13, 4.1.2.7 | EGBHEG_00765 or EGBHEG_16535 | -
rxn15116_c0: beta-D-fructose-1,6-bisphosphate D-glyceraldehyde-3-phosphate-lyase (glycerone-phosphate-forming) | 1,6-di-O-phosphonato-beta-D-fructofuranose <-> Glycerone-phosphate + Glyceraldehyde3-phosphate | cytosol | 4.1.2.13, 4.1.2.7 | EGBHEG_00765 or EGBHEG_16535 | -
rxn00781_c0: D-Glyceraldehyde-3-phosphate:NAD+ oxidoreductase(phosphorylating) | Phosphate + NAD + Glyceraldehyde3-phosphate <-> H+ + NADH + 1,3-Bisphospho-D-glycerate | cytosol | 1.2.1.12 | EGBHEG_25930 | -
rxn01100_c0: ATP:3-phospho-D-glycerate 1-phosphotransferase | ATP + 3-Phosphoglycerate <-> ADP + 1,3-Bisphospho-D-glycerate | cytosol | 2.7.2.3 | EGBHEG_25935 | -
rxn01104_c0: 2,3-bisphospho-D-glycerate 2-phosphohydrolase | H2O + DPG -> Phosphate + 2 H+ + 3-Phosphoglycerate | cytosol | 5.4.2.11, 3.1.3.13 | EGBHEG_00010 | -
rxn01106_c0: 2-Phospho-D-glycerate 2,3-phosphomutase | 2-Phospho-D-glycerate <-> 3-Phosphoglycerate | cytosol | 5.4.2.12 | EGBHEG_00010 or EGBHEG_25945 | -
rxn02936_c0: 3-Phospho-D-erythronate hydro-lyase | 3-Phospho-D-erythronate <-> H2O + Phosphoenol-4-deoxy-3-tetrulosonate | cytosol | 4.2.1.11 | EGBHEG_25955 | -

Genes: EGBHEG_06850, EGBHEG_25260, EGBHEG_25955, EGBHEG_07860, EGBHEG_25940, EGBHEG_25930, EGBHEG_00765, EGBHEG_16535, EGBHEG_25935, EGBHEG_00010, EGBHEG_25945